Iron uptake and metabolism in an organism or community that the file does not name
Subsystem of SRR9221893.asm1 (Gibbons-Lab/2021_microbiome_course_data), a genome-scale metabolic model of an organism or community that the file does not name. It holds 6 reactions and 6 genes.
The model file names no subsystems; reactions are grouped by the subsystem or pathway that their identifiers have in BiGG, VMH, KEGG or MetaCyc, so a group may be only a fragment of its pathway.

1. Iron transport from ferric dicitrate via ABC system  periplasm
   ATP [cytosol] + Fe(III)dicitrate [periplasm] + H2O [cytosol] → ADP [cytosol] + Fe(III)dicitrate [cytosol] + H+ [cytosol] + Phosphate [cytosol]
   Genes: (k79_41_38 and k79_41_40) or (k79_41_39 and k79_41_40) or (k79_47_64 and k79_47_65)

2. Ferric dicitrate chelation
   2 Citrate + Iron (Fe3+) ⇌ Fe(III)dicitrate  (cytosol)
   Genes: none (spontaneous)

3. Ferrypioverdine  Pputida specific  Ton dependent transport
   Ferrypyoverdine P putida KT2440 specific [extracellular space] + H+ [periplasm] → Ferrypyoverdine P putida KT2440 specific [periplasm] + H+ [cytosol]

4. Ferrypyoverdine  dissociation reduction  Pputida specific
   2 Ferrypyoverdine P putida KT2440 specific + Reduced pyrroloquinoline-quinone ⇌ 2 Fe2+ + 2 H+ + Pyrroloquinoline-quinone + 2 Pyoverdine P putida specific  (periplasm)

5. Pyoverdine export system
   ATP [cytosol] + H2O [cytosol] + Pyoverdine P putida specific [periplasm] → ADP [cytosol] + H+ [cytosol] + Phosphate [cytosol] + Pyoverdine P putida specific [extracellular space]
   Genes: k79_54_23

6. Ferripyoverdine complex formation  P putida KT2440 specific
   Iron (Fe3+) + Pyoverdine P putida specific ⇌ Ferrypyoverdine P putida KT2440 specific  (extracellular space)
   Genes: none (spontaneous)